Cardiolipin Biosynthesis CL(12:0/16:0/24:0/i-24:0) (SMP0265137)

Organism: Mus musculus
Category: Metabolite Pathway / Metabolic

Description:
Cardiolipin (CL) is an important component of the inner mitochondrial membrane where it constitutes about 20% of the total lipid composition. It is essential for the optimal function of numerous enzymes that are involved in mitochondrial energy metabolism (Wikipedia). Cardiolipin biosynthesis occurs mainly in the mitochondria, but there also exists an alternative synthesis route for CDP-diacylglycerol that takes place in the endoplasmic reticulum. This second route may supplement this pathway. All membrane-localized enzymes are coloured dark green in the image. First, dihydroxyacetone phosphate (or glycerone phosphate) from glycolysis is used by the cytosolic enzyme glycerol-3-phosphate dehydrogenase [NAD(+)] to synthesize sn-glycerol 3-phosphate. Second, the mitochondrial outer membrane enzyme glycerol-3-phosphate acyltransferase esterifies an acyl-group to the sn-1 position of sn-glycerol 3-phosphate to form 1-acyl-sn-glycerol 3-phosphate (lysophosphatidic acid or LPA). Third, the enzyme 1-acyl-sn-glycerol-3-phosphate acyltransferase converts LPA into phosphatidic acid (PA or 1,2-diacyl-sn-glycerol 3-phosphate) by esterifying an acyl-group to the sn-2 position of the glycerol backbone. PA is then transferred to the inner mitochondrial membrane to continue cardiolipin synthesis. Fourth, magnesium-dependent phosphatidate cytidylyltransferase catalyzes the conversion of PA into CDP-diacylglycerol. Fifth, CDP-diacylglycerol--glycerol-3-phosphate 3-phosphatidyltransferase synthesizes phosphatidylglycerophosphate (PGP). Sixth, phosphatidylglycerophosphatase and protein-tyrosine phosphatase dephosphorylates PGP to form phosphatidylglycerol (PG). Last, cardiolipin synthase catalyzes the synthesis of cardiolipin by transferring a phosphatidyl group from a second CDP-diacylglycerol to PG. It requires a divalent metal cation cofactor.

References:
PMID 3027100, PMID 3755721, PMID 3015943, PMID 1721057, PMID 16682971, PMID 16141072